. (ModelSEED/MicrobiomeNotebooks), a genome-scale metabolic model of Olsenella uli DSM 7084: subsystems with one or two reactions
The model file names no subsystems; reactions are grouped by the subsystem or pathway that their identifiers have in BiGG, VMH, KEGG or MetaCyc, so a group may be only a fragment of its pathway.

methylglyoxal degradation VI
- NAD + (R)-1,2-Propanediol <=> NADH + H+ + D-Lactaldehyde in the cytosol. (R)-Propane-1,2-diol:NAD+ oxidoreductase (EC 1.1.1.77), encoded by JJBAFO_06005.

Benzoate degradation
- NADPH + H+ + Acetoacetyl-CoA => NADP + (S)-3-Hydroxybutyryl-CoA in the cytosol. (S)-3-Hydroxybutanoyl-CoA:NADP+ oxidoreductase (EC 1.1.1.157), encoded by JJBAFO_02545.

S-adenosyl-L-methionine cycle I
- S-Ribosylhomocysteine => Homocysteine + 4-5-dihydroxy-2-3-pentanedione in the cytosol. S-ribosylhomocysteine lyase (EC 4.4.1.21), encoded by JJBAFO_05700.

(aminomethyl)phosphonate degradation
- H2O + PPi => 2 Phosphate + H+ in the cytosol. diphosphate phosphohydrolase (EC 3.6.1.1), encoded by JJBAFO_02140 or JJBAFO_05715.

Taurine and hypotaurine metabolism
- ATP + Acetate <=> ADP + Acetylphosphate in the cytosol. ATP:acetate phosphotransferase (EC 2.7.2.1, 2.7.2.15), encoded by JJBAFO_08965.
- Phosphate + Acetyl-CoA <=> CoA + Acetylphosphate in the cytosol. acetyl-CoA:phosphate acetyltransferase (EC 2.3.1.8), encoded by JJBAFO_01330 or JJBAFO_07945 or JJBAFO_08910.

L-lysine biosynthesis I
- Pyruvate + L-Aspartate4-semialdehyde => 2 H2O + H+ + Dihydrodipicolinate in the cytosol. L-Aspartate-4-semialdehyde hydro-lyase (adding pyruvate and cyclizing) (EC 4.2.1.52), encoded by JJBAFO_05950.

superpathway of phospholipid biosynthesis I (bacteria)
- Glycerol-3-phosphate + strcoa => CoA + 1-octadecanoyl-sn-glycerol 3-phosphate in the cytosol. acyl-CoA:sn-glycerol-3-phosphate 1-O-acyltransferase (EC 2.3.1.15), encoded by JJBAFO_01820 or JJBAFO_08435 or JJBAFO_01820.

Carbon fixation in photosynthetic organisms
- Sedoheptulose 1,7-bisphosphate <=> Glycerone-phosphate + D-Erythrose4-phosphate in the cytosol. Sedoheptulose 1,7-bisphosphate D-glyceraldehyde-3-phosphate-lyase (EC 4.1.2.-, 4.1.2.13), encoded by JJBAFO_00545 or JJBAFO_00600 or JJBAFO_03405.
- D-fructose-6-phosphate + Glyceraldehyde3-phosphate <=> D-Xylulose5-phosphate + D-Erythrose4-phosphate in the cytosol. D-Fructose 6-phosphate:D-glyceraldehyde-3-phosphate glycolaldehyde transferase (EC 2.2.1.1), encoded by JJBAFO_03685 or JJBAFO_03680 or JJBAFO_03685.

Synthesis and degradation of ketone bodies
- Succinate + Acetoacetyl-CoA => Succinyl-CoA + Acetoacetate in the cytosol. succinyl-CoA:acetoacetate CoA-transferase (EC 2.8.3.5), no gene assigned.
- H+ + Acetoacetate => CO2 + Acetone in the cytosol. Acetoacetate carboxy-lyase (acetone-forming) (EC 4.1.1.4), encoded by JJBAFO_03060.

superoxide radicals degradation
- O2 + H2O2 => 2 H+ + 2 O2- in the cytosol. Superoxide:superoxide oxidoreductase (EC 1.15.1.1), encoded by JJBAFO_04665.

superpathway of chorismate metabolism
- H2O + GTP => Formate + H+ + 7,8-Dihydroneopterin 3'-triphosphate in the cytosol. GTP 7,8-8,9-dihydrolase (EC 3.5.4.16), encoded by JJBAFO_03465.

Nitrogen metabolism
- H2O + NAD + NH3 <=> NADH + 2 H+ + Hydroxylamine in the cytosol. ammonia:NAD+ oxidoreductase (EC 1.7.1.10, 1.7.99.1), encoded by JJBAFO_05540.
- 2 H+ + Carbamate => CO2 + NH3 in the cytosol. carbamate hydro-lyase (EC 3.5.1.110, 4.2.1.104), no gene assigned.

Ubiquinone and other terpenoid-quinone biosynthesis
- 2-Oxoglutarate + L-Tyrosine <=> L-Glutamate + p-hydroxyphenylpyruvate in the cytosol. L-Tyrosine:2-oxoglutarate aminotransferase (EC 2.6.1.1, 2.6.1.5, 2.6.1.57), encoded by JJBAFO_03490 or JJBAFO_07020 or JJBAFO_08850 or JJBAFO_03490 or JJBAFO_06490.

fructoselysine and psicoselysine degradation
- psicoselysine <=> fructoselysine in the cytosol. fructoselysine 3-epimerase (EC 5.1.3.41), encoded by JJBAFO_05925 or JJBAFO_05970.
- ATP + fructoselysine => ADP + Fructoselysine 6-phosphate in the cytosol. rxn11510 (EC 2.7.1.-, 2.7.1.218), encoded by (JJBAFO_05960 or JJBAFO_05965) and JJBAFO_05960.

rubber biosynthesis
- Isopentenyldiphosphate + Farnesyldiphosphate => PPi + H+ + trans,trans,cis-Geranylgeranyl diphosphate in the cytosol. Farnesyl diphosphate:Isopentenyl diphosphate farnesyl cistransferase (EC 2.5.1.-), encoded by JJBAFO_08550.

glycerol degradation V
- Phosphoenolpyruvate + Glycerone <=> Pyruvate + Glycerone-phosphate in the cytosol. Phosphoenolpyruvate:glycerone phosphotransferase (EC 2.7.1.121), encoded by JJBAFO_01965 and JJBAFO_00295.

Glutathione metabolism
- H2O + Cys-Gly <=> Glycine + L-Cysteine in the cytosol. L-cysteinylglycine dipeptidase (EC 3.4.11.1, 3.4.11.2, 3.4.11.23), encoded by JJBAFO_04570 or JJBAFO_07390 or JJBAFO_03940 or JJBAFO_07580.
- H2O2 + 2 GSH => 2 H2O + Oxidized glutathione in the cytosol. Glutathione:hydrogen-peroxide oxidoreductase (EC 1.11.1.9), encoded by JJBAFO_00045.

D-Alanine metabolism
- L-Alanine <=> D-Alanine in the cytosol. alanine racemase (EC 5.1.1.1), encoded by JJBAFO_03115 or JJBAFO_06530.
- ATP + 2 D-Alanine => ADP + Phosphate + H+ + Ala-Ala in the cytosol. D-AlanineD-Alanine ligase (ADP-forming) (EC 6.3.2.4), encoded by JJBAFO_03970 or JJBAFO_07000.

Thiamine metabolism
- ATP + Thiamin => AMP + TPP + H+ in the cytosol. ATP:thiamine diphosphotransferase (EC 2.7.6.2), encoded by JJBAFO_07675 or JJBAFO_07675.
- Pyruvate + H+ + Glyceraldehyde3-phosphate => CO2 + 1-deoxy-D-xylulose5-phosphate in the cytosol. 1-Deoxy-D-xylulose-5-phosphate pyruvate-lyase (carboxylating) (EC 2.2.1.7), encoded by JJBAFO_09055.

superpathway of methylglyoxal degradation
- D-Lactate + Ubiquinone-8 => Pyruvate + Ubiquinol-8 in the cytosol. D-lactate dehydrogenase (EC 1.1.-.-, 1.1.2.4, 1.1.5.-), encoded by JJBAFO_01210.

enterobacterial common antigen biosynthesis
- UDP-N-acetylglucosamine + Undecaprenylphosphate <=> UMP + Undecaprenyl diphospho N-acetyl-glucosamine in the cytosol. UDP-N-acetyl-D-glucosamine:undecaprenyl-phosphate N-acetyl-D-glucosamine phosphotransferase (EC 2.7.8.33), encoded by JJBAFO_00225.

aerobic respiration I (cytochrome c)
- Succinate + Ubiquinone-8 => Fumarate + Ubiquinol-8 in the cytosol. fumarate reductase complex (i.e. FRD, involved in anaerobic respiration, repressed in aerobic respiration) (EC 1.3.5.1, 1.3.99.1), encoded by JJBAFO_06520.

long-chain fatty acid activation
- ATP + CoA + ocdca => PPi + AMP + H+ + strcoa in the cytosol. acyl-coenzyme A ligase (EC 6.2.1.3), encoded by JJBAFO_01415.
- ATP + CoA + Myristic acid => PPi + AMP + H+ + Myristoyl-CoA in the cytosol. acyl-coenzyme A ligase (EC 6.2.1.3), encoded by JJBAFO_01415.

Carbon fixation pathways in prokaryotes
- FAD + Succinate + H+ => Fumarate + FADH2 in the cytosol. Succinate:(acceptor) oxidoreductase (EC 1.3.99.1), encoded by JJBAFO_06520.

Lipopolysaccharide biosynthesis
- UDP-N-acetylglucosamine + H+ + HMA => UDP-3-O-(beta-hydroxymyristoyl)-N-acetylglucosamine + ACP in the cytosol. (R)-3-Hydroxytetradecanoly-[acyl-carrier-protein]:UDP-N-acetyl-glucosamine 3-O-(3-hydroxytetradecanoyl)transferase (EC 2.3.1.129), encoded by JJBAFO_01405 or JJBAFO_07615 or JJBAFO_07765 or JJBAFO_07950.

9-decynoate biosynthesis
- ATP + Decanoate + ACP => PPi + AMP + H+ + Decanoyl-ACP in the cytosol. acyl-[acyl-carrier-protein] synthetase  (n-C10:0) (EC 6.2.1.20), encoded by JJBAFO_01405 or JJBAFO_07615 or JJBAFO_07765 or JJBAFO_07950.

sedoheptulose bisphosphate bypass
- ATP + Sedoheptulose7-phosphate => ADP + H+ + Sedoheptulose 1,7-bisphosphate in the cytosol. ATP:Sedoheptulose 7-phosphate 1-phosphotransferase (EC 2.7.1.11), encoded by JJBAFO_01495 or JJBAFO_07105.

lactate biosynthesis (archaea)
- Glyceraldehyde3-phosphate => Phosphate + enolaldehyde in the cytosol. RXN-8075, encoded by JJBAFO_03435 or JJBAFO_06645.

biotin biosynthesis I
- NADPH + H+ + 3-Ketopimeloyl-ACP-methyl-esters <=> NADP + 3-hydroxypimeloyl-ACP-methyl-esters in the cytosol. 3-oxo-pimeloyl-[acp] methyl ester reductase (EC 1.1.1.100), encoded by JJBAFO_03065 or JJBAFO_05915.

L-ascorbate degradation I (bacterial, anaerobic)
- L-Ascorbate [extracellular] + Phosphoenolpyruvate [cytosol] <=> Pyruvate [cytosol] + L-Ascorbate 6-phosphate [cytosol]. L-ascorbate transport via PEP:Pyr PTS (periplasm), encoded by JJBAFO_03700.

prenylated FMNH2 biosynthesis
- FMNH2 + DMAP <=> Phosphate + 3,3,4,5-tetramethyl-7-[(2S,3S,4R)-2,3,4-trihydroxy-5-(phosphonatooxy)pentyl]-2,3-dihydro-1H,7H-naphtho[1,8-fg]pteridine-9,11(8H,10H)-dione in the cytosol. [c0] (EC 2.5.1.129), encoded by JJBAFO_05665.

methylerythritol phosphate pathway I
- H2O + 1-Hydroxy-2-methyl-2-butenyl 4-diphosphate + Oxidized-flavodoxins <=> 2 H+ + 2-C-methyl-D-erythritol2-4-cyclodiphosphate + Reduced-flavodoxins in the cytosol. [c0] (EC 1.17.7.3), encoded by JJBAFO_08530.

Entner-Doudoroff pathway III (semi-phosphorylative)
- H2O + NAD + Glyceraldehyde3-phosphate => NADH + 2 H+ + 3-Phosphoglycerate in the cytosol. RXN-3443 (EC 1.2.1.3), encoded by JJBAFO_02435.

thioredoxin pathway
- NADP + Red-Thioredoxin <=> NADPH + H+ + Ox-Thioredoxin in the cytosol. NADPH-thioredoxin reductase (EC 1.8.1.9), encoded by JJBAFO_08300 or JJBAFO_08385.

thiazole biosynthesis I (facultative anaerobic bacteria)
- C15812 + Adenylated-ThiS-Proteins + 2 Reducedferredoxin => AMP + Sulfur-Carrier-Proteins-ThiI + C-terminal Gly-NH-CH(2)-C(O)SH residue + 2 Oxidizedferredoxin in the cytosol. [c0], encoded by JJBAFO_08100.

glycogen degradation I
- Phosphate + Maltotetraose <=> Glucose-1-phosphate + Amylotriose in the cytosol. maltodextrin phosphorylase (EC 2.4.1.1), encoded by JJBAFO_01510 or JJBAFO_04425.

thiazole component of thiamine diphosphate biosynthesis I
- L-Cysteine + Sulfur-Carrier-Proteins-ThiI => L-Alanine + C15812 in the cytosol. cysteine:[ThiI sulfur-carrier protein]-L-cysteine sulfurtransferase desulfurase, encoded by JJBAFO_00520 and (JJBAFO_00520 or JJBAFO_06710 or JJBAFO_08420).

tetrahydromethanopterin biosynthesis
- 4-(beta-D-ribofuranosyl)-N-succinylaminobenzene 5'-phosphate <=> Fumarate + (1S)-1-(4-aminophenyl)-1,4-anhydro-5-O-phosphonato-D-ribitol in the cytosol. [c0] (EC 4.3.2.-), encoded by JJBAFO_04110.

Lysine degradation
- 2-Oxo-6-aminocaproate => H2O + H+ + delta1-Piperideine-2-carboxylate in the cytosol. 6-Amino-2-oxohexanoate cyclation, no gene assigned.
- NADH + H+ + Crotonyl-CoA => NAD + Butyryl-CoA in the cytosol. Butanoyl-CoA:(acceptor) 2,3-oxidoreductase (EC 1.3.1.44, 1.3.8.1), no gene assigned.

Tryptophan metabolism
- 2-Amino-3-carboxymuconate semialdehyde => H2O + Quinolinate in the cytosol. rxn02989, no gene assigned.
- NADH + CO2 + Glutaryl-CoA => NAD + CoA + H+ + 2-Oxoadipate in the cytosol. 2-oxoadipate dehydrogenase complex (EC 1.2.4.2, 1.8.1.4, 2.3.1.61), no gene assigned.

aminopropanol phosphate biosynthesis II
- H+ + L-2-Amino-acetoacetate => CO2 + Aminoacetone in the cytosol. L-2-amino-3-oxobutanoate decarboxylation (spontaneous), no gene assigned.

L-lysine degradation VII
- H2O2 + 2-Oxo-6-aminocaproate => H2O + CO2 + 5-Aminopentanoate in the cytosol. RXN-8243, no gene assigned.

coenzyme M biosynthesis I
- Sulfoacetaldehyde + L-Cysteine => 2-(sulfomethyl)thiazolidine-4-carboxylic acid + H2O in the cytosol. sulfomethyl thiazolidine synthase, no gene assigned.
- sulfoethylcysteine + H2O => NH3 + Pyruvate + CoM in the cytosol. coenzyme M synthase, no gene assigned.

Inositol phosphate metabolism
- Inositol 1-phosphate + H2O => L-Inositol + Phosphate in the cytosol. 1D-myo-Inositol 1-phosphate phosphohydrolase (EC 3.1.3.25), no gene assigned.

L-isoleucine degradation I
- NADH + CO2 + 2-Methylbutyryl-CoA => NAD + CoA + 3MOP in the cytosol. (S)-3-methyl-2-oxopentanoate:NAD+ 2-oxidoreductase (CoA-methylbutanoylating) (EC 1.2.1.-, 1.2.1.25), no gene assigned.

Tyrosine metabolism
- H+ + L-Tyrosine => Tyramine + CO2 in the cytosol. L-tyrosine carboxy-lyase (tyramine-forming) (EC 4.1.1.25, 4.1.1.28), no gene assigned.

L-valine degradation I
- NADH + CO2 + Isobutyryl-CoA => NAD + CoA + 3-Methyl-2-oxobutanoate in the cytosol. 3-methyl-2-oxobutanoate:NAD+ oxidoreductase (CoA-mehtylpropanoylating) (EC 1.2.1.25), no gene assigned.

1D-myo-inositol hexakisphosphate biosynthesis III (Spirodela polyrrhiza)
- ATP + L-Inositol => Inositol 3-phosphate + ADP + H+ in the cytosol. ATP:1D-myo-inositol 3-phosphotransferase (EC 2.7.1.64), no gene assigned.

L-lysine degradation VI
- L-Glutamate + 2-Aminoadipate 6-semialdehyde => 2-Oxoglutarate + L-Lysine in the cytosol. L-Lysine:2-oxoglutarate 6-aminotransferase (EC 2.6.1.36), no gene assigned.

archaetidylinositol biosynthesis
- Inositol 3-phosphate + 5'-O-[({[(2S)-2,3-bis{[(3R,7R,11R)-3,7,11,15-tetramethylhexadecyl]oxy}propoxy]phosphinato}oxy)phosphinato]cytidine => CMP + H+ + (2S)-2,3-bis{[(3R,7R,11R)-3,7,11,15-tetramethylhexadecyl]oxy}propyl (1S,2R,3S,4S,5R,6R)-2,3,4,6-tetrahydroxy-5-(phosphonatooxy)cyclohexyl phosphate in the cytosol. rxn44994_c0 (EC 2.7.8.39), no gene assigned.
- H2O + (2S)-2,3-bis{[(3R,7R,11R)-3,7,11,15-tetramethylhexadecyl]oxy}propyl (1S,2R,3S,4S,5R,6R)-2,3,4,6-tetrahydroxy-5-(phosphonatooxy)cyclohexyl phosphate => Phosphate + 2,3-O-diphytanyl-sn-glycero-1-phospho-myo-inositol in the cytosol. rxn47256_c0, no gene assigned.